# Cardiolipin Biosynthesis CL(22:6(4Z,7Z,10Z,13Z,16Z,19Z)/14:0/18:0/20:2(11Z,14Z)) (SMP0229986)

Organism: Homo sapiens
Category: Metabolite Pathway / Metabolic

## Reactions among these elements
1. Dihydroxyacetone phosphate + NADH => Glycerol 3-phosphate + NAD; catalysed by Glycerol-3-phosphate dehydrogenase [NAD(+)], cytoplasmic (GPD1)
2. Docosahexaenoyl-CoA + Glycerol 3-phosphate => Coenzyme A + LysoPA(22:6(4Z,7Z,10Z,13Z,16Z,19Z)/0:0); catalysed by Glycerol-3-phosphate acyltransferase (GPAM)

## Proteins
Glycerol-3-phosphate dehydrogenase [NAD(+)], cytoplasmic (GPD1, P21695); 1-Acyl-sn-glycerol-3-phosphate acyltransferase epsilon (AGPAT5, Q9NUQ2); Phosphatidate cytidylyltransferase 2 (CDS2, O95674); CDP-diacylglycerol--glycerol-3-phosphate 3-phosphatidyltransferase, mitochondrial (PGS1, Q32NB8); Phosphatidylglycerophosphatase and protein-tyrosine phosphatase 1 (PTPMT1, Q8WUK0); Cardiolipin synthase (CRLS1, Q9UJA2); Glycerol-3-phosphate acyltransferase

## Genes in the diagram
GPAM

## Metabolites
Coenzyme A; Cytidine monophosphate; Cytidine triphosphate; Dihydroxyacetone phosphate; Docosahexaenoyl-CoA; Glycerol 3-phosphate; Hydrogen Ion; LysoPA(22:6(4Z,7Z,10Z,13Z,16Z,19Z)/0:0); NAD; NADH; PA(22:6(4Z,7Z,10Z,13Z,16Z,19Z)/14:0); PG(16:0/16:0); Phosphate; Pyrophosphate; Tetradecanoyl-CoA ; Water

## Summary
Cardiolipin (CL) is an important component of the inner mitochondrial membrane where it constitutes about 20% of the total lipid composition. It is essential for the optimal function of numerous enzymes that are involved in mitochondrial energy metabolism (Wikipedia). Cardiolipin biosynthesis occurs mainly in the mitochondria, but there also exists an alternative synthesis route for CDP-diacylglycerol that takes place in the endoplasmic reticulum. This second route may supplement this pathway. All membrane-localized enzymes are coloured dark green in the image. First, dihydroxyacetone phosphate (or glycerone phosphate) from glycolysis is used by the cytosolic enzyme glycerol-3-phosphate dehydrogenase [NAD(+)] to synthesize sn-glycerol 3-phosphate. Second, the mitochondrial outer membrane enzyme glycerol-3-phosphate acyltransferase esterifies an acyl-group to the sn-1 position of sn-glycerol 3-phosphate to form 1-acyl-sn-glycerol 3-phosphate (lysophosphatidic acid or LPA). Third, the enzyme 1-acyl-sn-glycerol-3-phosphate acyltransferase converts LPA into phosphatidic acid (PA or 1,2-diacyl-sn-glycerol 3-phosphate) by esterifying an acyl-group to the sn-2 position of the glycerol backbone. PA is then transferred to the inner mitochondrial membrane to continue cardiolipin synthesis. Fourth, magnesium-dependent phosphatidate cytidylyltransferase catalyzes the conversion of PA into CDP-diacylglycerol. Fifth, CDP-diacylglycerol--glycerol-3-phosphate 3-phosphatidyltransferase synthesizes phosphatidylglycerophosphate (PGP). Sixth, phosphatidylglycerophosphatase and protein-tyrosine phosphatase dephosphorylates PGP to form phosphatidylglycerol (PG). Last, cardiolipin synthase catalyzes the synthesis of cardiolipin by transferring a phosphatidyl group from a second CDP-diacylglycerol to PG. It requires a divalent metal cation cofactor.

## References
PMID 16678169, PMID 21173190, PMID 22409430, PMID 18238778, PMID 24549054, PMID 7772607, PMID 14702039, PMID 17974005